Cardiolipin Biosynthesis CL(20:4(5Z,8Z,11Z,14Z)/18:4(6Z,9Z,12Z,15Z)/20:2(11Z,14Z)/20:2(11Z,14Z)) (SMP0707605)

Organism: Rattus norvegicus
Category: Metabolite Pathway / Metabolic

Description:
Cardiolipin (CL) is an important component of the inner mitochondrial membrane where it constitutes about 20% of the total lipid composition. It is essential for the optimal function of numerous enzymes that are involved in mitochondrial energy metabolism (Wikipedia). Cardiolipin biosynthesis occurs mainly in the mitochondria, but there also exists an alternative synthesis route for CDP-diacylglycerol that takes place in the endoplasmic reticulum. This second route may supplement this pathway. All membrane-localized enzymes are coloured dark green in the image. First, dihydroxyacetone phosphate (or glycerone phosphate) from glycolysis is used by the cytosolic enzyme glycerol-3-phosphate dehydrogenase [NAD(+)] to synthesize sn-glycerol 3-phosphate. Second, the mitochondrial outer membrane enzyme glycerol-3-phosphate acyltransferase esterifies an acyl-group to the sn-1 position of sn-glycerol 3-phosphate to form 1-acyl-sn-glycerol 3-phosphate (lysophosphatidic acid or LPA). Third, the enzyme 1-acyl-sn-glycerol-3-phosphate acyltransferase converts LPA into phosphatidic acid (PA or 1,2-diacyl-sn-glycerol 3-phosphate) by esterifying an acyl-group to the sn-2 position of the glycerol backbone. PA is then transferred to the inner mitochondrial membrane to continue cardiolipin synthesis. Fourth, magnesium-dependent phosphatidate cytidylyltransferase catalyzes the conversion of PA into CDP-diacylglycerol. Fifth, CDP-diacylglycerol--glycerol-3-phosphate 3-phosphatidyltransferase synthesizes phosphatidylglycerophosphate (PGP). Sixth, phosphatidylglycerophosphatase and protein-tyrosine phosphatase dephosphorylates PGP to form phosphatidylglycerol (PG). Last, cardiolipin synthase catalyzes the synthesis of cardiolipin by transferring a phosphatidyl group from a second CDP-diacylglycerol to PG. It requires a divalent metal cation cofactor.

References:
PMID 15057822, PMID 22673903, PMID 15489334, PMID 15632090